# De Novo Triacylglycerol Biosynthesis TG(i-22:0/16:0/i-15:0) (SMP0041745, PW042649)

Organism: Homo sapiens
Category: Metabolic

## Reactions
1. NADH + Dihydroxyacetone phosphate + Hydrogen Ion => NAD + Glycerol 3-phosphate; catalyst: Glycerol-3-phosphate dehydrogenase [NAD(+)], cytoplasmic (GPD1)
2. Isodocosanoyl-CoA + Glycerol 3-phosphate => Coenzyme A + LPA(i-22:0/0:0); catalyst: Glycerol-3-phosphate acyltransferase 1, mitochondrial (GPAM)
3. LPA(i-22:0/0:0) + Palmityl-CoA => Coenzyme A + PA(i-22:0/16:0); catalyst: 1-acyl-sn-glycerol-3-phosphate acyltransferase alpha (AGPAT1)
4. Water + PA(i-22:0/16:0) => DG(i-22:0/16:0/0:0) + Phosphate; catalyst: Phosphatidate phosphatase LPIN1 (LPIN1)
5. DG(i-22:0/16:0/0:0) + Isopentadecanoyl-CoA => Coenzyme A + TG(i-22:0/16:0/i-15:0); catalyst: Diacylglycerol O-acyltransferase 1 (DGAT1)

## Linked pathways
Glycolysis via Dihydroxyacetone phosphate

## Proteins
Glycerol-3-phosphate acyltransferase 1, mitochondrial (GPAM, Q9HCL2); Glycerol-3-phosphate dehydrogenase [NAD(+)], cytoplasmic (GPD1, P21695); 1-acyl-sn-glycerol-3-phosphate acyltransferase alpha (AGPAT1, Q99943); Diacylglycerol O-acyltransferase 1 (DGAT1, O75907); Phosphatidate phosphatase LPIN1 (LPIN1, Q14693)

## Metabolites
Coenzyme A; DG(i-22:0/16:0/0:0); Dihydroxyacetone phosphate; Glycerol 3-phosphate; Hydrogen Ion; Isodocosanoyl-CoA; Isopentadecanoyl-CoA; LPA(i-22:0/0:0); NAD; NADH; PA(i-22:0/16:0); Palmityl-CoA; Phosphate; TG(i-22:0/16:0/i-15:0); Water

## Summary
A triglyceride (TG, triacylglycerol, TAG, or triacylglyceride) is an ester derived from glycerol and three fatty acids. Triglycerides are the main constituents of body fat in humans and other animals, as well as vegetable fat. They are also present in the blood to enable the bidirectional transference of adipose fat and blood glucose from the liver, and are a major component of human skin oils. (Wikipedia) De novo biosynthesis of triglycerides is also known as the phosphatidic acid pathway, and it is mainly associated with the liver and adipose tissue. All membrane-localized enzymes are coloured dark green in the image. First, dihydroxyacetone phosphate (or glycerone phosphate) from glycolysis is used by the cytosolic enzyme glycerol-3-phosphate dehydrogenase [NAD(+)] to synthesize sn-glycerol 3-phosphate. Second, the mitochondrial outer membrane enzyme glycerol-3-phosphate acyltransferase esterifies an acyl-group to the sn-1 position of sn-glycerol 3-phosphate to form 1-acyl-sn-glycerol 3-phosphate (lysophosphatidic acid or LPA). The next three steps are localized to the endoplasmic reticulum membrane. The enzyme 1-acyl-sn-glycerol-3-phosphate acyltransferase converts LPA into phosphatidic acid (1,2-diacyl-sn-glycerol 3-phosphate) by esterifying an acyl-group to the sn-2 position of the glycerol backbone. Next, magnesium-dependent phosphatidate phosphatase catalyzes the conversion of phosphatidic acid into diacylglycerol. Last, the enzyme diacylglycerol O-acyltransferase synthesizes triacylglycerol from diacylglycerol and a fatty acyl-CoA.

## References
PMID 18238778, PMID 21873652, PMID 16214399, PMID 8944226, PMID 24549054, PMID 7772607, PMID 14702039, PMID 17974005